# beta-Lactam resistance - Mycobacterium avium subsp. avium
KEGG pathway mavm01501
Organism: Mycobacterium avium subsp. avium (Prokaryotes > Bacteria > Actinomycetota > Mycobacterium)
Genes are placed on KEGG's reference pathway by orthology. The organism may not use every step.
Only part of this genome's gene assignments is listed here.
Class: Human Diseases > Drug resistance: antimicrobial

[Interactions and regulation (reference wiring, genes placed by orthology)]
  beta-Lactam antibiotics inhibits penA.
  beta-Lactam antibiotics indirectly activates oppA group (oppA, dppB, oppC_1, gsiA_1).
  beta-Lactam antibiotics activates MAA44156_01542 [blaR1].
  MAA44156_01542 [blaR1] inhibits blaI.

[Genes]
  blaI (MAA44156_01543): BlaI family transcriptional regulator, penicillinase repressor [K02171]
  MAA44156_01542: Putative Zn-dependent protease [K02172]
  penA (MAA44156_02126): cell division protein FtsI (penicillin-binding protein 3) [K03587; EC 3.4.16.4]
  gsiA_1 (MAA44156_00053): oligopeptide transport system ATP-binding protein [K10823, K15583]
  oppA (MAA44156_00056): oligopeptide transport system substrate-binding protein [K15580]
  dppB (MAA44156_00055): oligopeptide transport system permease protein [K15581]
  oppC_1 (MAA44156_00054): oligopeptide transport system permease protein [K15582]
